One subsystem of AGORA2 Bacillus cereus VD115, a genome-scale metabolic model of Bacillus cereus VD115, version 2.01: 4 reactions and 21 genes.

reaction | equation | compartment | EC | gene rule | PMID
Cystathionine Gamma-Lyase | H2O + selenomethionine <=> 2-Oxobutanoate + Methaneselenol + Ammonium | cytosol | 4.4.1.1 | 1053230.3.612.peg | -
Se-Adenosylselenohomocysteine Hydrolase | H2O + Se-Adenosylselenohomocysteine => Adenosine + Selenohomocysteine | cytosol | 3.3.1.1 | WP_000798730.1 or IIO_RS22375 or IIO_RS03575 or WP_001001099.1 or WP_000806313.1 or WP_000709532.1 or IIO_RS17155 or WP_000816779.1 or IIO_RS26670 or WP_000844919.1 or IIO_RS10145 or WP_000609836.1 or IIO_RS10140 or WP_001007280.1 | -
Selanocystathionine Beta-Synthase | Selenohomocysteine + L-serine => H2O + Selenocystathionine | cytosol | 4.2.1.22 | IIO_RS03015 | -
selenocysteine synthase | Selenophosphate + L-Seryl-tRNA(Sec) => H+ + phosphate + L-Selenocysteinyl-tRNA(Sec) | cytosol | 2.9.1.1 | IIO_RS22260 or IIO_RS07095 or WP_000976872.1 or WP_002176003.1 or WP_000975468.1 | -

Subsystem: Selenoamino acid metabolism